KBase model GCF_001314305.1: Tryptophan metabolism
Organism: Stenotrophomonas acidaminiphila
6 reactions and 6 genes.
The model file names no subsystems; reactions are grouped by the subsystem or pathway that their identifiers have in BiGG, VMH, KEGG or MetaCyc, so a group may be only a fragment of its pathway.

reaction | equation | compartment | EC | gene rule | PMID
rxn01438_c0: L-Kynurenine,NADPH:oxygen oxidoreductase (3-hydroxylating) | NADPH + O2 + H+ + L-Kynurenine => H2O + NADP + 3-Hydroxy-L-kynurenine | cytosol | 1.14.13.9 | AOT14_RS11130 | -
rxn01930_c0: 3-Hydroxy-L-kynurenine hydrolase | H2O + 3-Hydroxy-L-kynurenine => L-Alanine + H+ + 3-Hydroxyanthranilate | cytosol | 3.7.1.3 | AOT14_RS11125 | -
rxn01927_c0: 3-Hydroxyanthranilate:oxygen 3,4-oxidoreductase (decyclizing) | O2 + 3-Hydroxyanthranilate => H+ + 2-Amino-3-carboxymuconate semialdehyde | cytosol | 1.13.11.6 | AOT14_RS11120 | -
rxn02989_c0: rxn02989 | 2-Amino-3-carboxymuconate semialdehyde => H2O + Quinolinate | cytosol | - | AOT14_RS11120 | -
rxn02222_c0: Indole-3-acetamide amidohydrolase | H2O + Indole-3-acetamide => NH3 + Indoleacetate | cytosol | 3.5.1.4 | AOT14_RS07960 and AOT14_RS10670 | -
rxn00478_c0: L-tryptophan:oxygen 2,3-oxidoreductase (decyclizing) | O2 + L-Tryptophan => N-Formylkynurenine | cytosol | 1.13.11.11, 1.13.11.52 | AOT14_RS15990 | -

Genes: AOT14_RS11125, AOT14_RS11130, AOT14_RS11120, AOT14_RS07960, AOT14_RS10670, AOT14_RS15990